A KEGG organism pathway
Organism: Methylacidiphilum kamchatkense (Prokaryotes > Bacteria > Verrucomicrobiota > Methylacidiphilum)
Projected from a reference pathway through KEGG orthologs, so not all of it need apply to this organism.

## Reaction sequence 1
(1) L-Aspartate => Iminoaspartate. L-Aspartate + Oxygen <=> Iminoaspartate + Hydrogen peroxide (R00481, EC 1.4.3.16). Catalysed by L-aspartate oxidase: kam1_956.
(2) Iminoaspartate => Quinolinate. Quinolinate + 2 H2O + Orthophosphate <=> Iminoaspartate + Glycerone phosphate (R04292, EC 2.5.1.72). Catalysed by quinolinate synthase: kam1_5.
(3) Quinolinate => Nicotinate D-ribonucleotide. Nicotinate D-ribonucleotide + Diphosphate + CO2 <=> Quinolinate + 5-Phospho-alpha-D-ribose 1-diphosphate (R03348, EC 2.4.2.19). Catalysed by nicotinate-nucleotide pyrophosphorylase (carboxylating): kam1_2114.
(4) Nicotinate D-ribonucleotide => Deamino-NAD+. ATP + Nicotinate D-ribonucleotide <=> Diphosphate + Deamino-NAD+ (R03005, EC 2.7.7.18). Catalysed by nicotinate-nucleotide adenylyltransferase: kam1_1379.
(5) Deamino-NAD+ => NAD+. ATP + Deamino-NAD+ + L-Glutamine + H2O <=> AMP + Diphosphate + NAD+ + L-Glutamate (R00257, EC 6.3.5.1). Catalysed by NAD+ synthase (glutamine-hydrolysing): kam1_1521.

## Reaction sequence 2
(1) Pimeloyl-[acyl-carrier protein] => 8-Amino-7-oxononanoate. Pimeloyl-[acyl-carrier protein] + L-Alanine <=> 8-Amino-7-oxononanoate + Acyl-carrier protein + CO2 (R10124, EC 2.3.1.47). Catalysed by 8-amino-7-oxononanoate synthase: kam1_1470.
(2) New starting compound: Pimeloyl-CoA => 8-Amino-7-oxononanoate. Pimeloyl-CoA + L-Alanine <=> 8-Amino-7-oxononanoate + CoA + CO2 (R03210, EC 2.3.1.47). Catalysed by 8-amino-7-oxononanoate synthase: kam1_1470.
(3) 8-Amino-7-oxononanoate => 7,8-Diaminononanoate. S-Adenosyl-L-methionine + 8-Amino-7-oxononanoate <=> S-Adenosyl-4-methylthio-2-oxobutanoate + 7,8-Diaminononanoate (R03231, EC 2.6.1.62). Catalysed by adenosylmethionine---8-amino-7-oxononanoate aminotransferase: kam1_1469.
(4) 7,8-Diaminononanoate => Dethiobiotin. ATP + 7,8-Diaminononanoate + CO2 <=> ADP + Orthophosphate + Dethiobiotin (R03182, EC 6.3.3.3). Catalysed by dethiobiotin synthetase: kam1_1148.
(5) Dethiobiotin => Biotin. Dethiobiotin + Sulfur donor + 2 S-Adenosyl-L-methionine + 2 e- + 2 H+ <=> Biotin + 2 L-Methionine + 2 5'-Deoxyadenosine (R01078, EC 2.8.1.6). Catalysed by biotin synthase: kam1_1135.

## Reaction sequence 3
(1) GTP => (8S)-3',8-Cyclo-7,8-dihydroguanosine 5'-triphosphate. GTP + S-Adenosyl-L-methionine + Reduced acceptor <=> (8S)-3',8-Cyclo-7,8-dihydroguanosine 5'-triphosphate + 5'-Deoxyadenosine + L-Methionine + Acceptor (R09394, EC 4.1.99.22). Catalysed by GTP 3',8-cyclase: kam1_423.
(2) (8S)-3',8-Cyclo-7,8-dihydroguanosine 5'-triphosphate => Precursor Z. (8S)-3',8-Cyclo-7,8-dihydroguanosine 5'-triphosphate + H2O <=> Precursor Z + Diphosphate (R11372, EC 4.6.1.17). Catalysed by cyclic pyranopterin monophosphate synthase: kam1_50.
(3) Precursor Z => Molybdopterin. Precursor Z + 2 Thiocarboxy-[sulfur-carrier protein] <=> Molybdopterin + 2 Sulfur-carrier protein (R09395, EC 2.8.1.12). Catalysed by molybdopterin synthase catalytic subunit: kam1_425.
(4) Molybdopterin => Adenylated molybdopterin. ATP + Molybdopterin <=> Diphosphate + Adenylated molybdopterin (R09726, EC 2.7.7.75). Catalysed by molybdopterin adenylyltransferase: kam1_51.
(5) Adenylated molybdopterin => Molybdoenzyme molybdenum cofactor. Adenylated molybdopterin + Molybdate <=> Molybdoenzyme molybdenum cofactor + AMP + H2O (R09735, EC 2.10.1.1). Catalysed by molybdopterin molybdotransferase: kam1_1000.

## Reaction sequence 4
(1) Tetrahydrofolate => 5,10-Methylenetetrahydrofolate. 5,10-Methylenetetrahydrofolate + Glycine + H2O <=> Tetrahydrofolate + L-Serine (R00945, EC 2.1.2.1). Catalysed by glycine hydroxymethyltransferase: kam1_693.
(2) 5,10-Methylenetetrahydrofolate <=> 5,10-Methenyltetrahydrofolate. 5,10-Methylenetetrahydrofolate + NADP+ <=> 5,10-Methenyltetrahydrofolate + NADPH (R01220, EC 1.5.1.5). Catalysed by methylenetetrahydrofolate dehydrogenase (NADP+) / methenyltetrahydrofolate cyclohydrolase: kam1_877.
(3) 5,10-Methenyltetrahydrofolate <=> 10-Formyltetrahydrofolate. 5,10-Methenyltetrahydrofolate + H2O <=> 10-Formyltetrahydrofolate + H+ (R01655, EC 3.5.4.9). Catalysed by methylenetetrahydrofolate dehydrogenase (NADP+) / methenyltetrahydrofolate cyclohydrolase: kam1_877.
(4) 10-Formyltetrahydrofolate => Tetrahydrofolate. Tetrahydrofolate + Formate + ATP <=> ADP + Orthophosphate + 10-Formyltetrahydrofolate (R00943, EC 6.3.4.3). Catalysed by formate--tetrahydrofolate ligase: kam1_1808.

## Reaction sequence 5 (genes listed for only part of it)
(1) GTP => 2,5-Diamino-6-(5-phospho-D-ribosylamino)pyrimidin-4(3H)-one. GTP + 4 H2O <=> Formate + 2,5-Diamino-6-(5-phospho-D-ribosylamino)pyrimidin-4(3H)-one + 2 Orthophosphate (R00425, EC 3.5.4.25). Catalysed by 3,4-dihydroxy 2-butanone 4-phosphate synthase / GTP cyclohydrolase II: ribA (kam1_2131).
(2) 2,5-Diamino-6-(5-phospho-D-ribosylamino)pyrimidin-4(3H)-one => 5-Amino-6-(5'-phosphoribosylamino)uracil. 2,5-Diamino-6-(5-phospho-D-ribosylamino)pyrimidin-4(3H)-one + H2O <=> 5-Amino-6-(5'-phosphoribosylamino)uracil + Ammonia (R03459, EC 3.5.4.26). Catalysed by diaminohydroxyphosphoribosylaminopyrimidine deaminase / 5-amino-6-(5-phosphoribosylamino)uracil reductase: kam1_704.
(3) 5-Amino-6-(5'-phosphoribosylamino)uracil => 5-Amino-6-(5'-phospho-D-ribitylamino)uracil. 5-Amino-6-(5'-phospho-D-ribitylamino)uracil + NADP+ <=> 5-Amino-6-(5'-phosphoribosylamino)uracil + NADPH + H+ (R03458, EC 1.1.1.193). Catalysed by diaminohydroxyphosphoribosylaminopyrimidine deaminase / 5-amino-6-(5-phosphoribosylamino)uracil reductase: kam1_704.
(4) 5-Amino-6-(5'-phospho-D-ribitylamino)uracil => 5-Amino-6-(1-D-ribitylamino)uracil. Reaction R07280. No gene is listed for this step.
(5) New starting compound: D-Ribulose 5-phosphate => L-3,4-Dihydroxybutan-2-one 4-phosphate. D-Ribulose 5-phosphate <=> L-3,4-Dihydroxybutan-2-one 4-phosphate + Formate (R07281, EC 4.1.99.12). Catalysed by 3,4-dihydroxy 2-butanone 4-phosphate synthase / GTP cyclohydrolase II: ribA.
(6) 5-Amino-6-(1-D-ribitylamino)uracil + L-3,4-Dihydroxybutan-2-one 4-phosphate => 6,7-Dimethyl-8-(D-ribityl)lumazine. 5-Amino-6-(1-D-ribitylamino)uracil + L-3,4-Dihydroxybutan-2-one 4-phosphate <=> 6,7-Dimethyl-8-(D-ribityl)lumazine + 2 H2O + Orthophosphate (R04457, EC 2.5.1.78). Catalysed by 6,7-dimethyl-8-ribityllumazine synthase: kam1_701.
(7) 6,7-Dimethyl-8-(D-ribityl)lumazine => Riboflavin. 2 6,7-Dimethyl-8-(D-ribityl)lumazine <=> Riboflavin + 5-Amino-6-(1-D-ribitylamino)uracil (R00066, EC 2.5.1.9). Catalysed by riboflavin synthase: kam1_2100.
(8) Riboflavin => FMN. ATP + Riboflavin <=> ADP + FMN (R00549, EC 2.7.1.26). Catalysed by riboflavin kinase / FMN adenylyltransferase: kam1_181.
(9) FMN => FAD. ATP + FMN <=> Diphosphate + FAD (R00161, EC 2.7.7.2). Catalysed by riboflavin kinase / FMN adenylyltransferase: kam1_181.

## Reaction sequence 6 (genes listed for only part of it)
(1) Malonyl-[acyl-carrier protein] => Malonyl-[acp] methyl ester. Reaction R09543. No gene is listed for this step.
(2) Malonyl-[acp] methyl ester => 3-Ketoglutaryl-[acp] methyl ester. Malonyl-[acp] methyl ester + Malonyl-[acyl-carrier protein] <=> 3-Ketoglutaryl-[acp] methyl ester + CO2 + Acyl-carrier protein (R10115, EC 2.3.1.179). Catalysed by 3-oxoacyl-[acyl-carrier-protein] synthase II: kam1_587.
(3) 3-Ketoglutaryl-[acp] methyl ester => 3-Hydroxyglutaryl-[acp] methyl ester. 3-Ketoglutaryl-[acp] methyl ester + NADPH + H+ <=> 3-Hydroxyglutaryl-[acp] methyl ester + NADP+ (R10116, EC 1.1.1.100). Catalysed by 3-oxoacyl-[acyl-carrier protein] reductase: kam1_1532, kam1_589.
(4) 3-Hydroxyglutaryl-[acp] methyl ester => Enoylglutaryl-[acp] methyl ester. 3-Hydroxyglutaryl-[acp] methyl ester <=> Enoylglutaryl-[acp] methyl ester + H2O (R10117, EC 4.2.1.59). Catalysed by 3-hydroxyacyl-[acyl-carrier-protein] dehydratase: kam1_191.
(5) Enoylglutaryl-[acp] methyl ester => Glutaryl-[acp] methyl ester. Enoylglutaryl-[acp] methyl ester + NADPH + H+ <=> Glutaryl-[acp] methyl ester + NADP+ (R10118, EC 1.3.1.10). Catalysed by enoyl-[acyl-carrier protein] reductase I: kam1_717.
(6) Glutaryl-[acp] methyl ester => 3-Ketopimeloyl-[acp] methyl ester. Glutaryl-[acp] methyl ester + Malonyl-[acyl-carrier protein] <=> 3-Ketopimeloyl-[acp] methyl ester + CO2 + Acyl-carrier protein (R10119, EC 2.3.1.179). Catalysed by 3-oxoacyl-[acyl-carrier-protein] synthase II: kam1_587.
(7) 3-Ketopimeloyl-[acp] methyl ester => 3-Hydroxypimeloyl-[acp] methyl ester. 3-Ketopimeloyl-[acp] methyl ester + NADPH + H+ <=> 3-Hydroxypimeloyl-[acp] methyl ester + NADP+ (R10120, EC 1.1.1.100). Catalysed by 3-oxoacyl-[acyl-carrier protein] reductase: kam1_1532, kam1_589.
(8) 3-Hydroxypimeloyl-[acp] methyl ester => Enoylpimeloyl-[acp] methyl ester. 3-Hydroxypimeloyl-[acp] methyl ester <=> Enoylpimeloyl-[acp] methyl ester + H2O (R10121, EC 4.2.1.59). Catalysed by 3-hydroxyacyl-[acyl-carrier-protein] dehydratase: kam1_191.
(9) Enoylpimeloyl-[acp] methyl ester => Pimeloyl-[acyl-carrier protein] methyl ester. Enoylpimeloyl-[acp] methyl ester + NADPH + H+ <=> Pimeloyl-[acyl-carrier protein] methyl ester + NADP+ (R10122, EC 1.3.1.10). Catalysed by enoyl-[acyl-carrier protein] reductase I: kam1_717.
(10) Pimeloyl-[acyl-carrier protein] methyl ester => Pimeloyl-[acyl-carrier protein]. Reaction R09725. No gene is listed for this step.

## Reaction sequence 7
(1) L-Glutamine => Carbamoyl phosphate. 2 ATP + L-Glutamine + HCO3- + H2O <=> 2 ADP + Orthophosphate + L-Glutamate + Carbamoyl phosphate (R00575, EC 6.3.5.5). Catalysed by carbamoyl-phosphate synthase large subunit: kam1_386, kam1_387; carbamoyl-phosphate synthase small subunit: kam1_1607.
(2) Carbamoyl phosphate => N-Carbamoyl-L-aspartate. Carbamoyl phosphate + L-Aspartate <=> Orthophosphate + N-Carbamoyl-L-aspartate (R01397, EC 2.1.3.2). Catalysed by aspartate carbamoyltransferase catalytic subunit: kam1_1609.
(3) N-Carbamoyl-L-aspartate => (S)-Dihydroorotate. (S)-Dihydroorotate + H2O <=> N-Carbamoyl-L-aspartate (R01993, EC 3.5.2.3). Catalysed by dihydroorotase: kam1_1608.
(4) (S)-Dihydroorotate => Orotate. (S)-Dihydroorotate + Fumarate <=> Orotate + Succinate (R01867, EC 1.3.98.1). Catalysed by dihydroorotate dehydrogenase (fumarate): kam1_1406, kam1_2089. Alternatively: (S)-Dihydroorotate + Quinone <=> Orotate + Hydroquinone (R01868, EC 1.3.5.2). Catalysed by dihydroorotate dehydrogenase: kam1_151.
(5) Orotate + 5-Phospho-alpha-D-ribose 1-diphosphate => Orotidine 5'-phosphate. Orotidine 5'-phosphate + Diphosphate <=> Orotate + 5-Phospho-alpha-D-ribose 1-diphosphate (R01870, EC 2.4.2.10). Catalysed by orotate phosphoribosyltransferase: kam1_413.
(6) Orotidine 5'-phosphate => UMP. Orotidine 5'-phosphate <=> UMP + CO2 (R00965, EC 4.1.1.23). Catalysed by orotidine-5'-phosphate decarboxylase: kam1_1273.

## Reaction sequence 8 (genes listed for only part of it)
(1) Sulfur-carrier protein => Adenylyl-[sulfur-carrier protein]. Reaction R07459. No gene is listed for this step.
(2) Adenylyl-[sulfur-carrier protein] => Thiocarboxy-[sulfur-carrier protein]. Reaction R07461. No gene is listed for this step.
(3) New starting compound: L-Tyrosine => Iminoglycine. L-Tyrosine + S-Adenosyl-L-methionine + Reduced acceptor <=> Iminoglycine + 4-Cresol + 5'-Deoxyadenosine + L-Methionine + Acceptor (R10246, EC 4.1.99.19). Catalysed by 2-iminoacetate synthase: kam1_300.
(4) 1-Deoxy-D-xylulose 5-phosphate + Iminoglycine + Thiocarboxy-[sulfur-carrier protein] => 2-[(2R,5Z)-2-Carboxy-4-methylthiazol-5(2H)-ylidene]ethyl phosphate. 1-Deoxy-D-xylulose 5-phosphate + Iminoglycine + Thiocarboxy-[sulfur-carrier protein] <=> 2-[(2R,5Z)-2-Carboxy-4-methylthiazol-5(2H)-ylidene]ethyl phosphate + Sulfur-carrier protein + 2 H2O (R10247, EC 2.8.1.10). Catalysed by thiazole synthase: kam1_2108.
(5) 2-[(2R,5Z)-2-Carboxy-4-methylthiazol-5(2H)-ylidene]ethyl phosphate => 2-(2-Carboxy-4-methylthiazol-5-yl)ethyl phosphate. Reaction R09977. No gene is listed for this step.
(6) New starting compound: Aminoimidazole ribotide => 4-Amino-2-methyl-5-(phosphooxymethyl)pyrimidine. Aminoimidazole ribotide + S-Adenosyl-L-methionine <=> 4-Amino-2-methyl-5-(phosphooxymethyl)pyrimidine + 5'-Deoxyadenosine + L-Methionine + Formate + CO (R03472, EC 4.1.99.17). Catalysed by phosphomethylpyrimidine synthase: kam1_65, kam1_66.
(7) 4-Amino-2-methyl-5-(phosphooxymethyl)pyrimidine => 4-Amino-5-hydroxymethyl-2-methylpyrimidine diphosphate. ATP + 4-Amino-2-methyl-5-(phosphooxymethyl)pyrimidine <=> ADP + 4-Amino-5-hydroxymethyl-2-methylpyrimidine diphosphate (R04509, EC 2.7.4.7). Catalysed by hydroxymethylpyrimidine/phosphomethylpyrimidine kinase: kam1_1617.
(8) 4-Amino-5-hydroxymethyl-2-methylpyrimidine diphosphate + 2-(2-Carboxy-4-methylthiazol-5-yl)ethyl phosphate => Thiamin monophosphate. 4-Amino-5-hydroxymethyl-2-methylpyrimidine diphosphate + 2-(2-Carboxy-4-methylthiazol-5-yl)ethyl phosphate <=> Thiamin monophosphate + Diphosphate + CO2 (R10712, EC 2.5.1.3). Catalysed by thiamine-phosphate pyrophosphorylase: kam1_1815.
(9) Thiamin monophosphate => Thiamin diphosphate. ATP + Thiamin monophosphate <=> ADP + Thiamin diphosphate (R00617, EC 2.7.4.16). Catalysed by thiamine-monophosphate kinase: kam1_74.

## Reaction sequence 9 (genes listed for only part of it)
(1) L-Glutamate => L-Glutamyl-tRNA(Glu). tRNA(Glu) + L-Glutamate + ATP <=> L-Glutamyl-tRNA(Glu) + Diphosphate + AMP (R05578, EC 6.1.1.17, 6.1.1.24). Catalysed by glutamyl-tRNA synthetase: kam1_1964.
(2) L-Glutamyl-tRNA(Glu) => (S)-4-Amino-5-oxopentanoate. L-Glutamyl-tRNA(Glu) + NADPH + H+ <=> (S)-4-Amino-5-oxopentanoate + tRNA(Glu) + NADP+ (R04109, EC 1.2.1.70). Catalysed by glutamyl-tRNA reductase: kam1_1998.
(3) (S)-4-Amino-5-oxopentanoate => 5-Aminolevulinate. 5-Aminolevulinate <=> (S)-4-Amino-5-oxopentanoate (R02272, EC 5.4.3.8). Catalysed by glutamate-1-semialdehyde 2,1-aminomutase: kam1_406.
(4) 5-Aminolevulinate => Porphobilinogen. 2 5-Aminolevulinate <=> Porphobilinogen + 2 H2O (R00036, EC 4.2.1.24). Catalysed by porphobilinogen synthase: kam1_1113.
(5) Porphobilinogen => Hydroxymethylbilane. 4 Porphobilinogen + H2O <=> Hydroxymethylbilane + 4 Ammonia (R00084, EC 2.5.1.61). Catalysed by hydroxymethylbilane synthase: kam1_1997.
(6) Hydroxymethylbilane => Uroporphyrinogen III. Hydroxymethylbilane <=> Uroporphyrinogen III + H2O (R03165, EC 4.2.1.75). Catalysed by uroporphyrinogen III methyltransferase / synthase: kam1_1995.
(7) Uroporphyrinogen III => Coproporphyrinogen III. Reaction R03197. No gene is listed for this step.
(8) Coproporphyrinogen III => Protoporphyrinogen IX. Reaction R03220 or R06895. No gene is listed for this step.
(9) Protoporphyrinogen IX => Protoporphyrin. Reaction R03222 or R09489 or R12605. No gene is listed for this step.
(10) Protoporphyrin => Heme. Reaction R00310. No gene is listed for this step.

## Reaction sequence 10 (genes listed for only part of it)
(1) Chorismate => 3-[(1-Carboxyvinyl)oxy]benzoate. Chorismate <=> 3-[(1-Carboxyvinyl)oxy]benzoate + H2O (R10666, EC 4.2.1.151). Catalysed by chorismate dehydratase: kam1_384.
(2) 3-[(1-Carboxyvinyl)oxy]benzoate => 6-Amino-6-deoxyfutalosine. S-Adenosyl-L-methionine + 3-[(1-Carboxyvinyl)oxy]benzoate + H2O <=> 6-Amino-6-deoxyfutalosine + L-Methionine + HCO3- (R10667, EC 2.5.1.120). Catalysed by aminodeoxyfutalosine synthase: kam1_401.
(3) 6-Amino-6-deoxyfutalosine => Futalosine. 6-Amino-6-deoxyfutalosine + H2O <=> Futalosine + Ammonia (R10695, EC 3.5.4.40). Catalysed by aminodeoxyfutalosine deaminase: kam1_1471.
(4) Futalosine => Dehypoxanthine futalosine. Reaction R08587. No gene is listed for this step.
(5) Dehypoxanthine futalosine => Cyclic dehypoxanthine futalosine. Dehypoxanthine futalosine + S-Adenosyl-L-methionine <=> Cyclic dehypoxanthine futalosine + 5'-Deoxyadenosine + L-Methionine (R08588, EC 1.21.98.1). Catalysed by cyclic dehypoxanthinyl futalosine synthase: kam1_385.
(6) Cyclic dehypoxanthine futalosine => 1,4-Dihydroxy-6-naphthoate. Cyclic dehypoxanthine futalosine <=> 1,4-Dihydroxy-6-naphthoate + Glycerone (R08589, EC 4.1.99.29). Catalysed by 5,8-dihydroxy-2-naphthoate synthase: kam1_2109.

## Reaction sequence 11 (genes listed for only part of it)
(1) L-Valine <=> 3-Methyl-2-oxobutanoic acid. L-Valine + 2-Oxoglutarate <=> 3-Methyl-2-oxobutanoic acid + L-Glutamate (R01214, EC 2.6.1.42). Catalysed by branched-chain amino acid aminotransferase: kam1_1944.
(2) 3-Methyl-2-oxobutanoic acid => 2-Dehydropantoate. 5,10-Methylenetetrahydrofolate + 3-Methyl-2-oxobutanoic acid + H2O <=> Tetrahydrofolate + 2-Dehydropantoate (R01226, EC 2.1.2.11). Catalysed by 3-methyl-2-oxobutanoate hydroxymethyltransferase: kam1_1835.
(3) 2-Dehydropantoate => (R)-Pantoate. (R)-Pantoate + NADP+ <=> 2-Dehydropantoate + NADPH + H+ (R02472, EC 1.1.1.169). Catalysed by 2-dehydropantoate 2-reductase: kam1_1909.
(4) New starting compound: L-Aspartate => beta-Alanine. Reaction R00489. No gene is listed for this step.
(5) (R)-Pantoate + beta-Alanine => Pantothenate. ATP + (R)-Pantoate + beta-Alanine <=> AMP + Diphosphate + Pantothenate (R02473, EC 6.3.2.1). Catalysed by pantoate--beta-alanine ligase: kam1_218.

## Reaction sequence 12 (genes listed for only part of it)
(1) D-Erythrose 4-phosphate <=> 4-Phospho-D-erythronate. Reaction R01825. No gene is listed for this step.
(2) 4-Phospho-D-erythronate <=> 2-Oxo-3-hydroxy-4-phosphobutanoate. Reaction R04210. No gene is listed for this step.
(3) 2-Oxo-3-hydroxy-4-phosphobutanoate <=> O-Phospho-4-hydroxy-L-threonine. Reaction R05085. No gene is listed for this step.
(4) O-Phospho-4-hydroxy-L-threonine => 2-Amino-3-oxo-4-phosphonooxybutyrate. O-Phospho-4-hydroxy-L-threonine + NAD+ <=> 2-Amino-3-oxo-4-phosphonooxybutyrate + NADH + H+ (R05681, EC 1.1.1.262). Catalysed by 4-hydroxythreonine-4-phosphate dehydrogenase: kam1_1867.
(5) 2-Amino-3-oxo-4-phosphonooxybutyrate => 3-Amino-2-oxopropyl phosphate. 2-Amino-3-oxo-4-phosphonooxybutyrate <=> 3-Amino-2-oxopropyl phosphate + CO2 (R07406, EC 1.1.1.262). Catalysed by 4-hydroxythreonine-4-phosphate dehydrogenase: kam1_1867.
(6) 3-Amino-2-oxopropyl phosphate => Pyridoxine phosphate. 3-Amino-2-oxopropyl phosphate + 1-Deoxy-D-xylulose 5-phosphate <=> Pyridoxine phosphate + Orthophosphate + 2 H2O (R05838, EC 2.6.99.2). Catalysed by pyridoxine 5-phosphate synthase: kam1_1546.
(7) Pyridoxine phosphate => Pyridoxal phosphate. Pyridoxine phosphate + Oxygen <=> Hydrogen peroxide + Pyridoxal phosphate (R00278, EC 1.4.3.5). Catalysed by pyridoxamine 5'-phosphate oxidase: kam1_1150.

## Reaction sequence 13 (genes listed for only part of it)
(1) IMP => N6-(1,2-Dicarboxyethyl)-AMP. GTP + IMP + L-Aspartate <=> GDP + Orthophosphate + N6-(1,2-Dicarboxyethyl)-AMP (R01135, EC 6.3.4.4). Catalysed by adenylosuccinate synthase: kam1_10.
(2) N6-(1,2-Dicarboxyethyl)-AMP => AMP. N6-(1,2-Dicarboxyethyl)-AMP <=> Fumarate + AMP (R01083, EC 4.3.2.2). Catalysed by adenylosuccinate lyase: kam1_111.
(3) AMP => ADP. ATP + AMP <=> 2 ADP (R00127, EC 2.7.4.3). Catalysed by adenylate kinase: kam1_894.
(4) ADP => ATP. Reaction R00331. No gene is listed for this step.

## Reaction sequence 14 (genes listed for only part of it)
(1) UMP <=> UDP. ATP + UMP <=> ADP + UDP (R00158, EC 2.7.4.22). Catalysed by uridylate kinase: pyrH (kam1_522).
(2) UDP <=> UTP. Reaction R00156. No gene is listed for this step.
(3) UTP => CTP. ATP + UTP + Ammonia <=> ADP + Orthophosphate + CTP (R00571, EC 6.3.4.2). Catalysed by CTP synthase: pyrG (kam1_985). Alternatively: ATP + UTP + L-Glutamine + H2O <=> ADP + Orthophosphate + CTP + L-Glutamate (R00573, EC 6.3.4.2). Catalysed by CTP synthase: pyrG.
(4) CTP <=> CDP. Reaction R00570. No gene is listed for this step.

## Reaction sequence 15 (genes listed for only part of it)
(1) Pantothenate => D-4'-Phosphopantothenate. ATP + Pantothenate <=> ADP + D-4'-Phosphopantothenate (R03018, EC 2.7.1.33). Catalysed by type III pantothenate kinase: kam1_1733.
(2) D-4'-Phosphopantothenate => (R)-4'-Phosphopantothenoyl-L-cysteine. Reaction R04230 or R04231. No gene is listed for this step.
(3) (R)-4'-Phosphopantothenoyl-L-cysteine => Pantetheine 4'-phosphate. Reaction R03269. No gene is listed for this step.
(4) Pantetheine 4'-phosphate => Dephospho-CoA. ATP + Pantetheine 4'-phosphate <=> Diphosphate + Dephospho-CoA (R03035, EC 2.7.7.3). Catalysed by pantetheine-phosphate adenylyltransferase: kam1_582.
(5) Dephospho-CoA => CoA. ATP + Dephospho-CoA <=> ADP + CoA (R00130, EC 2.7.1.24). Catalysed by dephospho-CoA kinase: kam1_600.

## Reaction sequence 16 (genes listed for only part of it)
(1) Octanoyl-[acp] => [Lipoyl-carrier protein E2]-N6-octanoyl-L-lysine. Reaction R12427. No gene is listed for this step.
(2) [Lipoyl-carrier protein E2]-N6-octanoyl-L-lysine => Enzyme N6-(dihydrolipoyl)lysine. [Lipoyl-carrier protein E2]-N6-octanoyl-L-lysine + [Fe-S] cluster scaffold protein carrying a [4Fe-4S]2+ cluster + 2 S-Adenosyl-L-methionine + 2 Reduced [2Fe-2S] ferredoxin + 8 H+ <=> Enzyme N6-(dihydrolipoyl)lysine + [Fe-S] cluster scaffold protein + 2 Hydrogen sulfide + 4 Fe2+ + 2 L-Methionine + 2 5'-Deoxyadenosine + 2 Oxidized [2Fe-2S] ferredoxin (R12423, EC 2.8.1.8). Catalysed by lipoyl synthase: kam1_1581.
(3) From the substrate of step 1: Octanoyl-[acp] => [Glycine cleavage system H]-N6-octanoyl-L-lysine. Octanoyl-[acp] + Glycine cleavage system H <=> [Glycine cleavage system H]-N6-octanoyl-L-lysine + Acyl-carrier protein (R12428, EC 2.3.1.181). Catalysed by lipoyl(octanoyl) transferase: kam1_1783.
(4) [Glycine cleavage system H]-N6-octanoyl-L-lysine => Dihydrolipoylprotein. [Glycine cleavage system H]-N6-octanoyl-L-lysine + [Fe-S] cluster scaffold protein carrying a [4Fe-4S]2+ cluster + 2 S-Adenosyl-L-methionine + 2 Reduced [2Fe-2S] ferredoxin + 8 H+ <=> Dihydrolipoylprotein + [Fe-S] cluster scaffold protein + 2 Hydrogen sulfide + 4 Fe2+ + 2 L-Methionine + 2 5'-Deoxyadenosine + 2 Oxidized [2Fe-2S] ferredoxin (R12424, EC 2.8.1.8). Catalysed by lipoyl synthase: kam1_1581.

## Further reactions
  Uroporphyrinogen III => Precorrin 2. 2 S-Adenosyl-L-methionine + Uroporphyrinogen III <=> 2 S-Adenosyl-L-homocysteine + Precorrin 2 (R03194, EC 2.1.1.107). Catalysed by uroporphyrinogen III methyltransferase / synthase: kam1_1995.
  Sirohydrochlorin => Cobalt-sirohydrochlorin. Sirohydrochlorin + Cobalt ion <=> Cobalt-sirohydrochlorin + 2 H+ (R05807, EC 4.99.1.3). Catalysed by sirohydrochlorin cobaltochelatase: kam1_1871.
  Demethylmenaquinol => Menaquinol. Demethylmenaquinol + S-Adenosyl-L-methionine <=> Menaquinol + S-Adenosyl-L-homocysteine (R09736, EC 2.1.1.163). Catalysed by demethylmenaquinone methyltransferase / 2-methoxy-6-polyprenyl-1,4-benzoquinol methylase: kam1_1131.
  4-Hydroxybenzoate + all-trans-Polyprenyl diphosphate => 4-Hydroxy-3-polyprenylbenzoate. all-trans-Polyprenyl diphosphate + 4-Hydroxybenzoate <=> 4-Hydroxy-3-polyprenylbenzoate + Diphosphate (R05000, EC 2.5.1.39). Catalysed by 4-hydroxybenzoate polyprenyltransferase: kam1_400.
  4-Hydroxy-3-polyprenylbenzoate => 2-Polyprenylphenol. 2-Polyprenylphenol + CO2 <=> 4-Hydroxy-3-polyprenylbenzoate (R04985, EC 4.1.1.98). Catalysed by 4-hydroxy-3-polyprenylbenzoate decarboxylase: kam1_467; flavin prenyltransferase: kam1_399.
  2-Methoxy-6-all-trans-polyprenyl-1,4-benzoquinol => 5-Methoxy-2-methyl-3-(all-trans-polyprenyl)benzene-1,4-diol. S-Adenosyl-L-methionine + 2-Methoxy-6-all-trans-polyprenyl-1,4-benzoquinol <=> S-Adenosyl-L-homocysteine + 5-Methoxy-2-methyl-3-(all-trans-polyprenyl)benzene-1,4-diol (R09737, EC 2.1.1.201). Catalysed by demethylmenaquinone methyltransferase / 2-methoxy-6-polyprenyl-1,4-benzoquinol methylase: kam1_1131.
  Fe-coproporphyrin III => Heme. Fe-coproporphyrin III + 2 Hydrogen peroxide <=> Heme + 2 CO2 + 4 H2O (R11522, EC 1.3.98.5). Catalysed by hydrogen peroxide-dependent heme synthase: kam1_945.
  D-Fructose 6-phosphate => D-Mannose 6-phosphate. D-Mannose 6-phosphate <=> D-Fructose 6-phosphate (R00772, EC 5.3.1.8). Catalysed by mannose-6-phosphate isomerase: kam1_518.
  GDP-mannose <=> GDP-L-galactose (R00889, EC 5.1.3.18). Catalysed by GDP-D-mannose 3', 5'-epimerase: kam1_2033.
  6-(Hydroxymethyl)-7,8-dihydropterin => Dihydropteroate. 6-(Hydroxymethyl)-7,8-dihydropterin + 4-Aminobenzoate <=> Dihydropteroate + H2O (R03066, EC 2.5.1.15). Catalysed by dihydropteroate synthase: kam1_2075, kam1_409.
  6-Hydroxymethyl-7,8-dihydropterin diphosphate => Dihydropteroate. 6-Hydroxymethyl-7,8-dihydropterin diphosphate + 4-Aminobenzoate <=> Diphosphate + Dihydropteroate (R03067, EC 2.5.1.15). Catalysed by dihydropteroate synthase: kam1_2075, kam1_409.
  Dihydropteroate => Dihydrofolate. ATP + Dihydropteroate + L-Glutamate <=> ADP + Orthophosphate + Dihydrofolate (R02237, EC 6.3.2.12, 6.3.2.17). Catalysed by dihydrofolate synthase / folylpolyglutamate synthase: kam1_1798.
  UDP-glucose => UDP-glucuronate. UDP-glucose + H2O + 2 NAD+ <=> UDP-glucuronate + 2 NADH + 2 H+ (R00286, EC 1.1.1.22). Catalysed by UDPglucose 6-dehydrogenase: kam1_9.
  8-Amino-7-(carboxyamino)nonanoate => Dethiobiotin. 8-Amino-7-(carboxyamino)nonanoate + ATP <=> Dethiobiotin + ADP + Orthophosphate (R12934, EC 6.3.3.3). Catalysed by dethiobiotin synthetase: kam1_1148.
  7,8-Dihydroneopterin 3'-triphosphate => 7,8-Dihydroneopterin. 7,8-Dihydroneopterin 3'-triphosphate + 3 H2O <=> 7,8-Dihydroneopterin + 3 Orthophosphate (R04620, EC 3.1.3.1). Catalysed by alkaline phosphatase D: kam1_678.
  Chorismate => 4-Amino-4-deoxychorismate. Chorismate + L-Glutamine <=> 4-Amino-4-deoxychorismate + L-Glutamate (R01716, EC 2.6.1.85). Catalysed by para-aminobenzoate synthetase component I: kam1_2047.
  4-Amino-4-deoxychorismate => 4-Aminobenzoate. 4-Amino-4-deoxychorismate <=> 4-Aminobenzoate + Pyruvate (R05553, EC 4.1.3.38). Catalysed by 4-amino-4-deoxychorismate lyase: kam1_1522.
  Phylloquinone => Phylloquinol. Phylloquinone + NADH + H+ <=> Phylloquinol + NAD+ (R03816, EC 1.6.5.2). Catalysed by NAD(P)H dehydrogenase (quinone): kam1_1352.
  Heme => Heme O. Heme + H2O + trans,trans-Farnesyl diphosphate <=> Heme O + Diphosphate (R07411, EC 2.5.1.141). Catalysed by heme o synthase: kam1_1442.
  Heme O => Heme A. Heme O + H2O + 2 Acceptor <=> Heme A + 2 Reduced acceptor (R07412, EC 1.17.99.9). Catalysed by heme a synthase: kam1_1441.
  GTP => 7,8-Dihydroneopterin 3'-triphosphate. GTP + H2O <=> 7,8-Dihydroneopterin 3'-triphosphate + Formate (R00424, EC 3.5.4.16). Catalysed by GTP cyclohydrolase IB: folE2 (kam1_62).
  7,8-Dihydroneopterin 3'-triphosphate => 6-Pyruvoyltetrahydropterin. 7,8-Dihydroneopterin 3'-triphosphate <=> 6-Pyruvoyltetrahydropterin + Triphosphate (R04286, EC 4.2.3.12). Catalysed by 6-pyruvoyltetrahydropterin/6-carboxytetrahydropterin synthase: kam1_1283.
  4-Methyl-5-(2-phosphooxyethyl)thiazole + 4-Amino-5-hydroxymethyl-2-methylpyrimidine diphosphate => Thiamin monophosphate. 4-Amino-5-hydroxymethyl-2-methylpyrimidine diphosphate + 4-Methyl-5-(2-phosphooxyethyl)thiazole <=> Diphosphate + Thiamin monophosphate (R03223, EC 2.5.1.3). Catalysed by thiamine-phosphate pyrophosphorylase: kam1_1815.
  Menaquinone => Menaquinol. Menaquinone + H+ + NADH <=> Menaquinol + NAD+ (R02964, EC 1.6.5.2). Catalysed by NAD(P)H dehydrogenase (quinone): kam1_1352.
  NAD+ => NADP+. ATP + NAD+ <=> ADP + NADP+ (R00104, EC 2.7.1.23). Catalysed by NAD+ kinase: kam1_282.
  Tetrahydrofolate <=> THF-L-glutamate. ATP + Tetrahydrofolate + L-Glutamate <=> ADP + Orthophosphate + THF-L-glutamate (R00942, EC 6.3.2.17). Catalysed by dihydrofolate synthase / folylpolyglutamate synthase: kam1_1798.
  UDP-glucuronate <=> UDP-D-galacturonate (R01385, EC 5.1.3.6). Catalysed by UDP-glucuronate 4-epimerase: kam1_469.
  4-Amino-5-hydroxymethyl-2-methylpyrimidine => 4-Amino-2-methyl-5-(phosphooxymethyl)pyrimidine. ATP + 4-Amino-5-hydroxymethyl-2-methylpyrimidine <=> ADP + 4-Amino-2-methyl-5-(phosphooxymethyl)pyrimidine (R03471, EC 2.7.1.49). Catalysed by hydroxymethylpyrimidine/phosphomethylpyrimidine kinase: kam1_1617.
  Enzyme N6-(dihydrolipoyl)lysine <=> Enzyme N6-(lipoyl)lysine. Enzyme N6-(dihydrolipoyl)lysine + NAD+ <=> Enzyme N6-(lipoyl)lysine + NADH + H+ (R07618, EC 1.8.1.4). Catalysed by dihydrolipoyl dehydrogenase: kam1_1020, kam1_1193, kam1_70.
  L-Methionine => S-Adenosyl-L-methionine. Orthophosphate + Diphosphate + S-Adenosyl-L-methionine <=> ATP + L-Methionine + H2O (R00177, EC 2.5.1.6). Catalysed by S-adenosylmethionine synthetase: kam1_783.
  Nicotinate => Nicotinate D-ribonucleotide. Nicotinate D-ribonucleotide + Diphosphate + ADP + Orthophosphate <=> Nicotinate + 5-Phospho-alpha-D-ribose 1-diphosphate + ATP + H2O + H+ (R01724, EC 6.3.4.21). Catalysed by nicotinate phosphoribosyltransferase: kam1_911.
  L-Cysteine => [Enzyme]-S-sulfanylcysteine. [Enzyme]-cysteine + L-Cysteine <=> [Enzyme]-S-sulfanylcysteine + L-Alanine (R07460, EC 2.8.1.7). Catalysed by cysteine desulfurase: kam1_1199, kam1_2173, kam1_447, kam1_995.
  THF-polyglutamate <=> THF-polyglutamate. ATP + THF-polyglutamate(n) + L-Glutamate <=> ADP + Orthophosphate + THF-polyglutamate(n+1) (R04241, EC 6.3.2.17). Catalysed by dihydrofolate synthase / folylpolyglutamate synthase: kam1_1798.

## Other genes on the map
  kam1_1836: 2-amino-4-hydroxy-6-hydroxymethyldihydropteridine diphosphokinase [K00950; EC 2.7.6.3]

Name of this pathway: Biosynthesis of cofactors - Methylacidiphilum kamchatkense
KEGG pathway mkc01240
Class: Pathway map

## Modules complete in this genome
  C1-unit interconversion, prokaryotes (M00140)
  NAD biosynthesis, aspartate => quinolinate => NAD (M00115)
  Biotin biosynthesis, pimeloyl-ACP/CoA => biotin (M00123)
  Molybdenum cofactor biosynthesis, GTP => molybdenum cofactor (M00880)
